Pathway: Phenylalanine, tyrosine and tryptophan biosynthesis - Xanthomonas sp. CFBP 8443
KEGG pathway xaf00400
Organism: Xanthomonas sp. CFBP 8443 (Prokaryotes > Bacteria > other Gammaproteobacteria > Xanthomonas)
Genes are placed on KEGG's reference pathway by orthology. The organism may not use every step.
Only part of this genome's gene assignments is listed here.
Class: Metabolism > Amino acid metabolism

Tryptophan biosynthesis, chorismate => tryptophan (module M00023, complete in this genome)
(1) Chorismate => Anthranilate. Chorismate + Ammonia <=> Anthranilate + Pyruvate + H2O (R00985, EC 4.1.3.27). Catalysed by anthranilate synthase component I: trpE (NUG20_02460). Alternatively: Chorismate + L-Glutamine <=> Anthranilate + Pyruvate + L-Glutamate (R00986, EC 4.1.3.27). Catalysed by anthranilate synthase component I: trpE.
(2) Anthranilate <=> N-(5-Phospho-D-ribosyl)anthranilate. Reaction R01073.
(3) N-(5-Phospho-D-ribosyl)anthranilate <=> 1-(2-Carboxyphenylamino)-1-deoxy-D-ribulose 5-phosphate. Reaction R03509.
(4) 1-(2-Carboxyphenylamino)-1-deoxy-D-ribulose 5-phosphate <=> Indoleglycerol phosphate. Reaction R03508.
(5) Indoleglycerol phosphate <=> L-Tryptophan. L-Serine + Indoleglycerol phosphate <=> L-Tryptophan + D-Glyceraldehyde 3-phosphate + H2O (R02722, EC 4.2.1.20). Catalysed by tryptophan synthase alpha chain: trpA (NUG20_08165).

Phenylalanine biosynthesis, chorismate => phenylpyruvate => phenylalanine (module M00024, complete in this genome)
(1) Chorismate <=> Prephenate (R01715, EC 5.4.99.5). Catalysed by chorismate mutase / prephenate dehydratase: pheA (NUG20_11885).
(2) Prephenate => Phenylpyruvate. Prephenate <=> Phenylpyruvate + H2O + CO2 (R01373, EC 4.2.1.51). Catalysed by chorismate mutase / prephenate dehydratase: pheA.
(3) Phenylpyruvate <=> L-Phenylalanine. Reaction R00694.

Further reactions
  2-Dehydro-3-deoxy-D-arabino-heptonate 7-phosphate => 3-Dehydroquinate. 2-Dehydro-3-deoxy-D-arabino-heptonate 7-phosphate <=> 3-Dehydroquinate + Orthophosphate (R03083, EC 4.2.3.4). Catalysed by 3-dehydroquinate synthase: aroB (NUG20_15185).
  3-Dehydroquinate <=> 3-Dehydroshikimate. 3-Dehydroquinate <=> 3-Dehydroshikimate + H2O (R03084, EC 4.2.1.10). Catalysed by 3-dehydroquinate dehydratase II: aroQ (NUG20_02825).
  Shikimate 3-phosphate <=> 5-O-(1-Carboxyvinyl)-3-phosphoshikimate. Phosphoenolpyruvate + Shikimate 3-phosphate <=> Orthophosphate + 5-O-(1-Carboxyvinyl)-3-phosphoshikimate (R03460, EC 2.5.1.19). Catalysed by 3-phosphoshikimate 1-carboxyvinyltransferase: aroA (NUG20_11880).
  L-Arogenate => L-Phenylalanine. L-Arogenate <=> L-Phenylalanine + H2O + CO2 (R00691, EC 4.2.1.51). Catalysed by chorismate mutase / prephenate dehydratase: pheA.
  Indoleglycerol phosphate <=> Indole. Indoleglycerol phosphate <=> Indole + D-Glyceraldehyde 3-phosphate (R02340, EC 4.2.1.20). Catalysed by tryptophan synthase alpha chain: trpA.
  Indole => L-Tryptophan. L-Serine + Indole <=> L-Tryptophan + H2O (R00674, EC 4.2.1.20). Catalysed by tryptophan synthase alpha chain: trpA.

Modules complete in this genome
  Shikimate pathway, phosphoenolpyruvate + erythrose-4P => chorismate (M00022)
  Tryptophan biosynthesis, chorismate => tryptophan (M00023)
  Phenylalanine biosynthesis, chorismate => phenylpyruvate => phenylalanine (M00024)
